One subsystem of Path2Models BMID000000142458, a genome-scale metabolic model of Propionibacterium acnes ATCC 11828: 6 reactions and 9 genes.
The model assigns no subsystems; reactions are grouped by the KEGG pathway of their KEGG reaction, so a group may be only a fragment of its pathway. Arrows are two-way because the pipeline did not curate directions.

1. UDP-N-acetylmuramoyl-L-alanine:D-glutamate ligase(ADP-forming), EC 6.3.2.9
   H(+) + ADP + phosphate + UDP-N-acetylmuramoyl-L-alanyl-D-glutamate(4-) <-> UDP-N-acetylmuramoyl-L-alaninate(3-) + ATP + D-glutamate  (intracellular)
   Genes: TIIST44_10660

2. glutamate racemase, EC 5.1.1.3
   L-glutamate <-> D-glutamate  (intracellular)
   Genes: TIIST44_01185

3. UDP-N-acetylmuramate:L-alanine ligase (ADP-forming), EC 6.3.2.8
   H(+) + UDP-N-acetylmuramoyl-L-alaninate(3-) + ADP + phosphate <-> ATP + L-alanine zwitterion + UDP-N-acetyl-alpha-D-muramate  (intracellular)
   Genes: TIIST44_10645

4. L-Glutamine amidohydrolase, EC 1.4.1.13, 1.4.7.1, 3.5.1.2, 3.5.1.38, 4.3.3.6, 6.3.5.4, 6.3.5.5
   H2O + L-glutamine zwitterion <-> NH4(+) + L-glutamate  (intracellular)
   Genes: TIIST44_11125 or TIIST44_11160

5. L-glutamate:NAD+ oxidoreductase (deaminating), EC 1.4.1.2, 1.4.1.3, 1.4.1.4
   H2O + NAD(+) + L-glutamate <-> H(+) + NADH(2-) + NH4(+) + 2-oxoglutarate  (intracellular)
   Genes: TIIST44_07950 or TIIST44_00570 or TIIST44_08965 or TIIST44_08970

6. L-Glutamate:NADP+ oxidoreductase (deaminating), EC 1.4.1.13, 1.4.1.2, 1.4.1.3, 1.4.1.4
   H2O + NADP(+) + L-glutamate <-> H(+) + NH4(+) + 2-oxoglutarate + NADPH  (intracellular)
   Genes: TIIST44_00570 or TIIST44_07950 or TIIST44_08965 or TIIST44_08970

Subsystem: D-Glutamine and D-glutamate metabolism